Pseudomonas_aeruginosa_H47921_SEED_model (liaochen1988/Source_code_for_Pseudomonas_Metabolomics_Paper): Steroid biosynthesis
Organism: Pseudomonas aeruginosa
3 reactions and 2 genes.
The model file names no subsystems; reactions are grouped by the subsystem or pathway that their identifiers have in BiGG, VMH, KEGG or MetaCyc, so a group may be only a fragment of its pathway.

1. rxn07312 (rxn07312_c0), EC 2.1.1.41
   S-Adenosyl-L-methionine + Cycloartenol <=> S-Adenosyl-homocysteine + H+ + 24-Methylenecycloartanol  (cytosol_0)
   Genes: fig|287.6621.peg.435

2. S-Adenosyl-L-methionine:zymosterol C-methyltransferase (rxn03063_c0), EC 2.1.1.41
   S-Adenosyl-L-methionine + Zymosterol <=> S-Adenosyl-homocysteine + H+ + Fecosterol  (cytosol_0)
   Genes: fig|287.6621.peg.435

3. (S)-2,3-Epoxysqualene mutase (cyclizing, lanosterol-forming) (rxn02290_c0), EC 5.4.99.7
   Squalene 2,3-oxide <=> Lanosterol  (cytosol_0)
   Genes: fig|287.6621.peg.2860

Genes: fig|287.6621.peg.435, fig|287.6621.peg.2860